Purine synthesis in Staphylococcus aureus M0329
Subsystem of AGORA2 Staphylococcus aureus M0329, a genome-scale metabolic model of Staphylococcus aureus M0329, version 2.01. It holds 11 reactions and 12 genes.

1. adenylsuccinate lyase, EC 4.3.2.2
   N6-(1,2-Dicarboxyethyl)-AMP <=> AMP + Fumarate  (cytosol)
   Genes: SYI_RS13970
   Rhea 16856; KEGG R01083; MetaNetX MNXR95493

2. adenylosuccinate lyase, EC 4.3.2.2
   (S)-2-[5-Amino-1-(5-phospho-D-ribosyl)imidazole-4-carboxamido]succinate <=> 5-Amino-1-(5-Phospho-D-ribosyl)imidazole-4-carboxamide + Fumarate  (cytosol)
   Genes: SYI_RS13970
   MetaNetX MNXR95494

3. Phosphoribosylaminoimidazolecarboxamide Formyltransferase, EC 2.1.2.3
   10-Formyltetrahydrofolate + 5-Amino-1-(5-Phospho-D-ribosyl)imidazole-4-carboxamide <=> 5-Formamido-1-(5-phospho-D-ribosyl)imidazole-4-carboxamide + 5,6,7,8-Tetrahydrofolate  (cytosol)
   Genes: 1157022.3.1005_12.peg
   Rhea 22195; KEGG R04560; MetaNetX MNXR95639

4. IMP Cyclohydrolase, EC 2.1.2.3, 3.5.4.10
   H2O + IMP <=> 5-Formamido-1-(5-phospho-D-ribosyl)imidazole-4-carboxamide  (cytosol)
   Genes: 1157022.3.1005_12.peg
   Rhea 18448; KEGG R01127; MetaNetX MNXR100783

5. Glutamine Phosphoribosyldiphosphate Amidotransferase, EC 2.4.2.14
   L-glutamine + H2O + 5-Phospho-alpha-D-ribose 1-diphosphate => L-glutamate + Diphosphate + 5-Phospho-beta-D-ribosylamine  (cytosol)
   Genes: 1157022.3.1002.peg
   Rhea 14908; KEGG R01072; MetaNetX MNXR100287

6. phosphoribosylglycinamide synthetase, EC 6.3.4.13
   ATP + Glycine + 5-Phospho-beta-D-ribosylamine => ADP + N1-(5-Phospho-D-ribosyl)glycinamide + H+ + phosphate  (cytosol)
   Genes: 1157022.3.1006.peg
   MetaNetX MNXR69784

7. phosphoribosylglycinamide formyltransferase, irreversible, EC 2.1.2.2
   10-Formyltetrahydrofolate + N1-(5-Phospho-D-ribosyl)glycinamide => N2-Formyl-N1-(5-phospho-D-ribosyl)glycinamide + H+ + 5,6,7,8-Tetrahydrofolate  (cytosol)
   Genes: 1157022.3.1004_3.peg
   MetaNetX MNXR2551

8. Phosphoribosylformylglycinamidine Synthase, EC 6.3.5.3
   ATP + N2-Formyl-N1-(5-phospho-D-ribosyl)glycinamide + L-glutamine + H2O => ADP + 2-(Formamido)-N1-(5-phospho-D-ribosyl)acetamidine + L-glutamate + H+ + phosphate  (cytosol)
   Genes: 1157022.3.1000_6.peg or 1157022.3.1001_5.peg or 1157022.3.999_7.peg
   MetaNetX MNXR103165

9. phosphoribosylaminoimidazole synthase, EC 6.3.3.1
   ATP + 2-(Formamido)-N1-(5-phospho-D-ribosyl)acetamidine => ADP + 5-amino-1-(5-phospho-D-ribosyl)imidazole + 2 H+ + phosphate  (cytosol)
   Genes: 1157022.3.1003_8.peg
   MetaNetX MNXR103157

10. Phosphoribosylaminoimidazole carboxylase, EC 4.1.1.21
   5-amino-1-(5-phospho-D-ribosyl)imidazole + ATP + Bicarbonate => 5-amino-1-(5-phospho-D-ribosyl)imidazole-4-carboxylate + ADP + H+ + phosphate  (cytosol)
   Genes: 1157022.3.996_22.peg or 1157022.3.997_15.peg
   MetaNetX MNXR79878

11. phosphoribosylaminoimidazolesuccinocarboxamide synthase, EC 6.3.2.6
   5-amino-1-(5-phospho-D-ribosyl)imidazole-4-carboxylate + L-aspartate + ATP => (S)-2-[5-Amino-1-(5-phospho-D-ribosyl)imidazole-4-carboxamido]succinate + ADP + H+ + phosphate  (cytosol)
   Genes: 1157022.3.998_10.peg
   MetaNetX MNXR103158

Genes: SYI_RS13970, 1157022.3.1005_12.peg, 1157022.3.996_22.peg, 1157022.3.997_15.peg, 1157022.3.1004_3.peg, 1157022.3.1002.peg, 1157022.3.1006.peg, 1157022.3.1003_8.peg, 1157022.3.998_10.peg, 1157022.3.1000_6.peg, 1157022.3.1001_5.peg, 1157022.3.999_7.peg